Escherichia coli str. K-12 substr. MG1655 merged with RP_model_1_1 (brsynth/rptools): Cofactor and Prosthetic Group Biosynthesis
Organism: Escherichia coli K-12
34 reactions and 33 genes.
The model file names no subsystems; reactions are grouped by the subsystem or pathway that their identifiers have in BiGG, VMH, KEGG or MetaCyc, so a group may be only a fragment of its pathway.

reaction | equation | compartment | EC | gene rule | PMID
R2CD3DC0D | 2 Fe(3+) + FADH2 => 3 H(+) + 2 Fe(2+) + FAD | cytoplasm | - | FRE_ECOLI | -
R377E8F96 | L-aspartate + menaquinone-8 => menaquinol-8 + iminosuccinate | cytoplasm | - | NADB_ECOLI | -
R500176AE | (6R)-5,10-methylenetetrahydrofolate + H2O + 3-methyl-2-oxobutanoate => (6S)-5,6,7,8-tetrahydrofolate + 2-dehydropantoate | cytoplasm | 2.1.2.11 | PANB_ECOLI | -
R5148B89F | H(+) + 7,8-dihydrofolate + NADPH <=> NADP(+) + (6S)-5,6,7,8-tetrahydrofolate | cytoplasm | 1.5.1.3 | DYR_ECOLI or FOLM_ECOLI | -
R5695C0B8 | 2 6-methoxy-3-methyl-2-all-trans-octaprenyl-1,4-benzoquinol + O2 => 2 3-demethylubiquinol-8 | cytoplasm | - | UBIF_ECOLI | -
R6FF5408E | 1-deoxy-D-xylulose + ATP => H(+) + 1-deoxy-D-xylulose 5-phosphate + ADP | cytoplasm | - | XYLB_ECOLI | -
R3E27852A | ATP + L-cysteine + 1-deoxy-D-xylulose 5-phosphate + L-tyrosine => H(+) + p-hydroxybenzyl alcohol + diphosphate + CO2 + AMP + H2O + L-alanine + 4-methyl-5-(2-phosphonooxyethyl)-thiazole | cytoplasm | - | ISCS_ECOLI and THIF_ECOLI and THIG_ECOLI and THIH_ECOLI and THII_ECOLI and THIS_ECOLI | -
RF3FB9D3D | pyridoxal 5'-phosphate + L-alanine => pyruvate + pyridoxamine 5'-phosphate | cytoplasm | - | GLYA_ECOLI or LTAE_ECOLI | -
R6CA3DF3D | 1-deoxy-D-xylulose 5-phosphate + 4-(phosphonooxy)-L-threonine + NAD(+) => H(+) + NADH + CO2 + 2 H2O + pyridoxine 5'-phosphate(2-) + phosphate | cytoplasm | - | PDXA_ECOLI and PDXJ_ECOLI | -
RBE94C281 | pyridoxine 5'-phosphate(2-) + NAD(+) => H(+) + NADH + pyridoxal 5'-phosphate | cytoplasm | - | - | -
RA137E288 | D-alanine + pyridoxal 5'-phosphate => pyruvate + pyridoxamine 5'-phosphate | cytoplasm | - | GLYA_ECOLI or LTAE_ECOLI | -
R76A7D1B7 | H2O + beta-nicotinamide D-ribonucleotide => H(+) + alpha-D-ribose 5-phosphate + nicotinamide | cytoplasm | 3.2.2.14 | - | -
R7D34F7B5 | protoporphyrinogen IX + 3 fumarate => 3 succinate + protoporphyrin IX | cytoplasm | 1.3.3.4 | HEMG_ECOLI | -
R9ADE9E71 | N-(2,3-dihydroxybenzoyl)-L-serine + H2O => 2,3-dihydroxybenzoate + L-serine | cytoplasm | - | - | -
RD2E299AE | diphosphate + L-seryl-AMP <=> ATP + L-serine | cytoplasm | - | ENTF_ECOLI | -
R9B687FDF | 2-succinylbenzoyl-CoA => CoA + 1,4-dihydroxy-2-naphthoate | cytoplasm | 4.1.3.36 | MENB_ECOLI | -
RA7EA0AE1 | 4-amino-2-methyl-5-(diphosphonooxymethyl)pyrimidine + H2O => H(+) + 4-amino-2-methyl-5-(phosphooxymethyl)pyrimidine + phosphate | cytoplasm | - | COF_ECOLI or NUDJ_ECOLI | -
RC1690D24 | H(+) + NADH + biotinate sulfoxide => H2O + biotin + NAD(+) | cytoplasm | - | BISC_ECOLI | -
R4FE1241B | 2-methoxy-6-(all-trans-octaprenyl)phenol + 3 H2O + 2 ATP + NAD(+) => 3 H(+) + NADH + 2 ADP + 2 phosphate + 2-methoxy-6-all-trans-octaprenyl-1,4-benzoquinol | cytoplasm | - | - | -
R64ACC4A3 | 5-amino-1-(5-phospho-D-ribosyl)imidazole + H2O + NAD(+) => 4 H(+) + NADH + 2 formate + 4-amino-2-methyl-5-(phosphooxymethyl)pyrimidine | cytoplasm | - | THIC_ECOLI | -
RB64D3F65 | 6-methoxy-3-methyl-2-all-trans-octaprenyl-1,4-benzoquinol + 3 H2O + 2 ATP + NAD(+) => 3 H(+) + NADH + 3-demethylubiquinol-8 + 2 ADP + 2 phosphate | cytoplasm | - | - | -
RE6A6232B | 2-all-trans-octaprenylphenol + 3 H2O + 2 ATP + NAD(+) => 3 H(+) + NADH + 3-(all-trans-octaprenyl)benzene-1,2-diol + 2 ADP + 2 phosphate | cytoplasm | - | - | -
RC7C6E827 | H2O + heme b + (2E,6E)-farnesyl diphosphate => diphosphate + ferroheme o | cytoplasm | 2.5.1.- | CYOE_ECOLI | -
RC9621EAE | 2 2-methoxy-6-(all-trans-octaprenyl)phenol + O2 => 2 2-methoxy-6-all-trans-octaprenyl-1,4-benzoquinol | cytoplasm | - | UBIH_ECOLI | -
RD2BFB6BF | NADH + 2-C-methyl-D-erythritol 2,4-cyclic diphosphate => H2O + (2E)-4-hydroxy-3-methylbut-2-enyl diphosphate + NAD(+) | cytoplasm | - | ISPG_ECOLI | -
RD864092B | dethiobiotin + S-adenosyl-L-methionine + sulfur => H(+) + biotin + 5'-deoxyadenosine + L-methionine | cytoplasm | 2.8.1.6 | BIOB_ECOLI | -
R8415DF7F | H2O + 5'-deoxyadenosine => adenine + 5-deoxy-D-ribose | cytoplasm | - | MTNN_ECOLI | -
RDB076E1F | 2 2-all-trans-octaprenylphenol + O2 => 2 3-(all-trans-octaprenyl)benzene-1,2-diol | cytoplasm | - | UBIB_ECOLI | -
RDB6A33F5 | ubiquinone-8 + L-aspartate => ubiquinol-8 + iminosuccinate | cytoplasm | - | NADB_ECOLI | -
RDE64FF28 | 3 L-seryl-AMP + 3 2,3-dihydroxybenzoyl 5'-adenylate => 7 H(+) + 6 AMP + enterobactin | cytoplasm | - | ENTD_ECOLI | -
RFED72914 | L-aspartate + fumarate => succinate + iminosuccinate | cytoplasm | - | NADB_ECOLI | -
R3BE9A5B | 2 H(+) + 2-oxoglutarate + thiamine diphosphate => CO2 + Succinatesemialdehyde-thiamindiphosphateanion | cytoplasm | 4.1.1.71 | MEND_ECOLI | -
R79ABADDC | isochorismate + Succinatesemialdehyde-thiamindiphosphateanion => H(+) + (1S,6R)-2-succinyl-6-hydroxycyclohexa-2,4-diene-1-carboxylic acid + pyruvate + thiamine diphosphate | cytoplasm | - | MEND_ECOLI | -
R477EF152 | (1S,6R)-2-succinyl-6-hydroxycyclohexa-2,4-diene-1-carboxylic acid => 2-succinatobenzoate + H2O | cytoplasm | 4.2.1.113 | MENC_ECOLI | -